TBepi2057_SEED_model (joshamilton/Hamilton_acI_2017): Tryptophan metabolism
Organism: an organism or community that the file does not name
3 reactions and 3 genes.
The model file names no subsystems; reactions are grouped by the subsystem or pathway that their identifiers have in BiGG, VMH, KEGG or MetaCyc, so a group may be only a fragment of its pathway.

1. L-Tryptophan decarboxy-lyase (rxn00484_c0), EC 4.1.1.28
   L-Tryptophan + H+ -> Tryptamine + CO2  (cytosol_0)
   Genes: TBepi2057_CDS_1301

2. 3-Hydroxy-L-kynurenine hydrolase (rxn01930_c0), EC 3.7.1.3
   H2O + 3-Hydroxy-L-kynurenine -> H+ + 3-Hydroxyanthranilate + L-Alanine  (cytosol_0)
   Genes: TBepi2057_CDS_1961

3. L-tryptophan:oxygen 2,3-oxidoreductase (decyclizing) (rxn00478_c0), EC 1.13.11.11
   L-Tryptophan + O2 -> N-Formylkynurenine  (cytosol_0)
   Genes: TBepi2057_CDS_1962